Valine, Leucine, and Isoleucine Metabolism in Escherichia coli str. K-12 substr. MG1655
Subsystem of thr_o2 (SBRG/MetPath), a genome-scale metabolic model of Escherichia coli str. K-12 substr. MG1655. It holds 16 reactions and 15 genes.

reaction | equation | compartment | EC | gene rule | PMID
Dihydroxy-acid dehydratase (2,3-dihydroxy-3-methylbutanoate) | (R)-2,3-Dihydroxy-3-methylbutanoate => 3-Methyl-2-oxobutanoate + H2O | cytosol | 4.2.1.9 | ilvD | -
2-isopropylmalate synthase | 3-Methyl-2-oxobutanoate + Acetyl-CoA + H2O => 3-Carboxy-3-hydroxy-4-methylpentanoate + CoA + H+ | cytosol | 2.3.3.13 | leuA | -
2-isopropylmalate hydratase | 2-Isopropylmaleate + H2O <=> 3-Carboxy-3-hydroxy-4-methylpentanoate | cytosol | 4.2.1.33 | leuD and leuC | -
Valine transaminase | 2-Oxoglutarate + L-Valine <=> 3-Methyl-2-oxobutanoate + L-Glutamate | cytosol | 2.6.1.42, 2.6.1.6 | ilvE | -
Valine-pyruvate aminotransferase | 3-Methyl-2-oxobutanoate + L-Alanine <=> Pyruvate + L-Valine | cytosol | 2.6.1.66 | avtA | -
2-aceto-2-hydroxybutanoate synthase | 2-Oxobutanoate + H+ + Pyruvate => (S)-2-Aceto-2-hydroxybutanoate + CO2 | cytosol | 2.2.1.6 | (ilvN and ilvB) or (ilvI and ilvH) | -
Ketol-acid reductoisomerase (2-Acetolactate) | (S)-2-Aceto-2-hydroxybutanoate + H+ + NADPH <=> (R)-2,3-Dihydroxy-3-methylpentanoate + NADP+ | cytosol | 1.1.1.86 | ilvC | -
Dihydroxy-acid dehydratase (2,3-dihydroxy-3-methylpentanoate) | (R)-2,3-Dihydroxy-3-methylpentanoate => (S)-3-Methyl-2-oxopentanoate + H2O | cytosol | 4.2.1.9 | ilvD | -
Isoleucine transaminase | 2-Oxoglutarate + L-Isoleucine <=> (S)-3-Methyl-2-oxopentanoate + L-Glutamate | cytosol | 2.6.1.42 | ilvE | -
Leucine transaminase (irreversible) | 4-Methyl-2-oxopentanoate + L-Glutamate => 2-Oxoglutarate + L-Leucine | cytosol | 2.6.1.42, 2.6.1.6, 2.6.1.67 | ilvE or tyrB | -
Acetolactate synthase | H+ + 2 Pyruvate => (S)-2-Acetolactate + CO2 | cytosol | 2.2.1.6 | (ilvN and ilvB) or (ilvI and ilvH) | -
Ketol-acid reductoisomerase (2,3-dihydroxy-3-methylbutanoate) | (R)-2,3-Dihydroxy-3-methylbutanoate + NADP+ <=> (S)-2-Acetolactate + H+ + NADPH | cytosol | 1.1.1.383, 1.1.1.86 | ilvC | -
3-isopropylmalate dehydrogenase | 3-Carboxy-2-hydroxy-4-methylpentanoate + NAD+ => 3-Carboxy-4-methyl-2-oxopentanoate + H+ + NADH | cytosol | 1.1.1.85 | leuB | -
2-Oxo-4-methyl-3-carboxypentanoate decarboxylation | 3-Carboxy-4-methyl-2-oxopentanoate + H+ => 4-Methyl-2-oxopentanoate + CO2 | cytosol | 1.1.1.85 | none (spontaneous) | -
3-isopropylmalate dehydratase | 3-Carboxy-2-hydroxy-4-methylpentanoate <=> 2-Isopropylmaleate + H2O | cytosol | 4.2.1.33 | leuD and leuC | -
L-threonine deaminase | L-Threonine => 2-Oxobutanoate + Ammonium | cytosol | 4.3.1.19 | tdcB or ilvA | -

Genes: ilvN, ilvB, ilvI, ilvH, ilvD, ilvE, leuB, leuD, leuC, leuA, ilvC, tyrB, tdcB, ilvA, avtA